# Biosynthesis of secondary metabolites - Mycobacterium spongiae (part 2 of 3)
KEGG pathway mspg01110
Organism: Mycobacterium spongiae (Prokaryotes > Bacteria > Actinomycetota > Mycobacterium)
The steps and any description are KEGG's general ones. This genome's genes are matched to them by orthology.

Tryptophan biosynthesis, chorismate => tryptophan (module M00023, partly present):
2) Anthranilate <=> N-(5-Phospho-D-ribosyl)anthranilate. N-(5-Phospho-D-ribosyl)anthranilate + Diphosphate <=> Anthranilate + 5-Phospho-alpha-D-ribose 1-diphosphate (R01073, EC 2.4.2.18). Catalysed by anthranilate phosphoribosyltransferase: trpD (F6B93_13595).
3) N-(5-Phospho-D-ribosyl)anthranilate <=> 1-(2-Carboxyphenylamino)-1-deoxy-D-ribulose 5-phosphate (R03509, EC 5.3.1.24). Catalysed by phosphoribosylanthranilate isomerase: F6B93_12255; phosphoribosyl isomerase A: priA.
4) 1-(2-Carboxyphenylamino)-1-deoxy-D-ribulose 5-phosphate <=> Indoleglycerol phosphate. 1-(2-Carboxyphenylamino)-1-deoxy-D-ribulose 5-phosphate <=> Indoleglycerol phosphate + CO2 + H2O (R03508, EC 4.1.1.48). Catalysed by indole-3-glycerol phosphate synthase: trpC (F6B93_10060).
5) Indoleglycerol phosphate <=> L-Tryptophan. L-Serine + Indoleglycerol phosphate <=> L-Tryptophan + D-Glyceraldehyde 3-phosphate + H2O (R02722, EC 4.2.1.20). Catalysed by tryptophan synthase alpha chain: F6B93_10070; tryptophan synthase beta chain: trpB (F6B93_10065).

Trehalose biosynthesis, D-glucose-1P => trehalose (module M00565, partly present):
1) D-Glucose 1-phosphate <=> ADP-glucose. ATP + D-Glucose 1-phosphate <=> Diphosphate + ADP-glucose (R00948, EC 2.7.7.27). Catalysed by glucose-1-phosphate adenylyltransferase: glgC (F6B93_16900).
2) ADP-glucose <=> Amylose. Reaction R02421. No gene is listed for this step.
3) Amylose <=> Starch (R02110, EC 2.4.1.18). Catalysed by 1,4-alpha-glucan branching enzyme: glgB (F6B93_16275); 1,4-alpha-glucan branching enzyme: F6B93_06785.
4) Starch <=> Maltodextrin. Starch + n H2O <=> (n+1) Maltodextrin (R11261, EC 3.2.1.68). Catalysed by isoamylase: glgX (F6B93_09905).
5) Maltodextrin <=> 1-alpha-D-[(1->4)-alpha-D-Glucosyl](n-1)-alpha-D-glucopyranoside (R01824, EC 5.4.99.15). Catalysed by (1->4)-alpha-D-glucan 1-alpha-D-glucosylmutase: treY (F6B93_09900).
6) 1-alpha-D-[(1->4)-alpha-D-Glucosyl](n-1)-alpha-D-glucopyranoside <=> alpha,alpha-Trehalose. 1-alpha-D-[(1->4)-alpha-D-Glucosyl](n-1)-alpha-D-glucopyranoside + H2O <=> alpha,alpha-Trehalose + Maltodextrin (R11256, EC 3.2.1.141). Catalysed by maltooligosyltrehalose trehalohydrolase: treZ (F6B93_09895).

Phenylalanine biosynthesis, chorismate => phenylpyruvate => phenylalanine (module M00024, partly present):
1) Chorismate <=> Prephenate (R01715, EC 5.4.99.5). Catalysed by chorismate mutase: F6B93_11500, F6B93_18360.
2) Prephenate <=> Phenylpyruvate. Prephenate <=> Phenylpyruvate + H2O + CO2 (R01373, EC 4.2.1.51). Catalysed by prephenate dehydratase: pheA (F6B93_22065).
3) Phenylpyruvate <=> L-Phenylalanine. L-Phenylalanine + 2-Oxoglutarate <=> Phenylpyruvate + L-Glutamate (R00694, EC 2.6.1.9). Catalysed by histidinol-phosphate aminotransferase: F6B93_10005, F6B93_13860, F6B93_21740.

Further reactions:
  Obtusifoliol <=> 4alpha-Methyl-5alpha-ergosta-8,14,24(28)-trien-3beta-ol. Obtusifoliol + 3 [Reduced NADPH---hemoprotein reductase] + 3 Oxygen <=> 4alpha-Methyl-5alpha-ergosta-8,14,24(28)-trien-3beta-ol + Formate + 3 [Oxidized NADPH---hemoprotein reductase] + 4 H2O (R05731, EC 1.14.14.154). Catalysed by sterol 14alpha-demethylase: F6B93_19920.
  Lanosterol <=> 4,4-Dimethyl-5alpha-cholesta-8,14,24-trien-3beta-ol. Lanosterol + 3 [Reduced NADPH---hemoprotein reductase] + 3 Oxygen <=> 4,4-Dimethyl-5alpha-cholesta-8,14,24-trien-3beta-ol + Formate + 3 [Oxidized NADPH---hemoprotein reductase] + 4 H2O (R05640, EC 1.14.14.154). Catalysed by sterol 14alpha-demethylase: F6B93_19920.
  OPC8-CoA <=> trans-2-Enoyl-OPC8-CoA. OPC8-CoA + FAD <=> trans-2-Enoyl-OPC8-CoA + FADH2 (R07888, EC 1.3.3.6). Catalysed by acyl-CoA oxidase: F6B93_14805.
  3-Oxo-OPC8-CoA <=> OPC6-CoA. OPC6-CoA + Acetyl-CoA <=> CoA + 3-Oxo-OPC8-CoA (R07891, EC 2.3.1.16). Catalysed by acetyl-CoA acyltransferase: F6B93_00745, F6B93_07765, F6B93_19115, F6B93_20345, F6B93_20425.
  OPC6-CoA <=> trans-2-Enoyl-OPC6-CoA. OPC6-CoA + FAD <=> trans-2-Enoyl-OPC6-CoA + FADH2 (R07892, EC 1.3.3.6). Catalysed by acyl-CoA oxidase: F6B93_14805.
  3-Oxo-OPC6-CoA <=> OPC4-CoA. OPC4-CoA + Acetyl-CoA <=> CoA + 3-Oxo-OPC6-CoA (R07895, EC 2.3.1.16). Catalysed by acetyl-CoA acyltransferase: F6B93_00745, F6B93_07765, F6B93_19115, F6B93_20345, F6B93_20425.
  OPC4-CoA <=> trans-2-Enoyl-OPC4-CoA. OPC4-CoA + FAD <=> trans-2-Enoyl-OPC4-CoA + FADH2 (R07896, EC 1.3.3.6). Catalysed by acyl-CoA oxidase: F6B93_14805.
  3-Oxo-OPC4-CoA <=> (+)-7-Isojasmonic acid CoA. (+)-7-Isojasmonic acid CoA + Acetyl-CoA <=> CoA + 3-Oxo-OPC4-CoA (R07899, EC 2.3.1.16). Catalysed by acetyl-CoA acyltransferase: F6B93_00745, F6B93_07765, F6B93_19115, F6B93_20345, F6B93_20425.
  Acetyl-CoA <=> Acetoacetyl-CoA. 2 Acetyl-CoA <=> CoA + Acetoacetyl-CoA (R00238, EC 2.3.1.16, 2.3.1.9). Catalysed by acetyl-CoA C-acetyltransferase: F6B93_01925, F6B93_11385, F6B93_12035, F6B93_16135, F6B93_16295, F6B93_17595, F6B93_18655, F6B93_18920, F6B93_20230; acetyl-CoA acyltransferase: F6B93_00745, F6B93_07765, F6B93_19115, F6B93_20345, F6B93_20425.
  Glycolate + Oxygen <=> Glyoxylate + Hydrogen peroxide (R00475, EC 1.1.3.15). Catalysed by glycolate dehydrogenase FAD-linked subunit: F6B93_14205, F6B93_16720.
  Glycine <=> L-Serine. 5,10-Methylenetetrahydrofolate + Glycine + H2O <=> Tetrahydrofolate + L-Serine (R00945, EC 2.1.2.1). Catalysed by glycine hydroxymethyltransferase: F6B93_00920, F6B93_17490.
  Glycine <=> Ammonia. Glycine + Tetrahydrofolate + NAD+ <=> 5,10-Methylenetetrahydrofolate + Ammonia + CO2 + NADH + H+ (R01221, EC 1.4.1.27). Catalysed by glycine cleavage system P protein (glycine dehydrogenase): gcvP (F6B93_11195); dihydrolipoyl dehydrogenase: lpdA (F6B93_03155); glycine cleavage system T protein (aminomethyltransferase): gcvT (F6B93_13695); glycine cleavage system H protein: gcvH (F6B93_11170).
  2-Methoxy-6-all-trans-polyprenyl-1,4-benzoquinol <=> 5-Methoxy-2-methyl-3-(all-trans-polyprenyl)benzene-1,4-diol. S-Adenosyl-L-methionine + 2-Methoxy-6-all-trans-polyprenyl-1,4-benzoquinol <=> S-Adenosyl-L-homocysteine + 5-Methoxy-2-methyl-3-(all-trans-polyprenyl)benzene-1,4-diol (R09737, EC 2.1.1.201). Catalysed by demethylmenaquinone methyltransferase / 2-methoxy-6-polyprenyl-1,4-benzoquinol methylase: F6B93_03690.
  D-Fructose 6-phosphate <=> D-Mannose 6-phosphate. D-Mannose 6-phosphate <=> D-Fructose 6-phosphate (R00772, EC 5.3.1.8). Catalysed by mannose-6-phosphate isomerase: manA (F6B93_05520).
  D-Mannose 6-phosphate <=> D-Mannose 1-phosphate (R01818, EC 5.4.2.8). Catalysed by phosphomannomutase: F6B93_05510.
  D-Mannose 1-phosphate <=> GDP-mannose. GTP + D-Mannose 1-phosphate <=> Diphosphate + GDP-mannose (R00885, EC 2.7.7.13). Catalysed by mannose-1-phosphate guanylyltransferase: F6B93_05465.
  Tetracenomycin A2 <=> Tetracenomycin C. Tetracenomycin A2 + 2 Oxygen + H2O + 2 NADPH + 2 H+ <=> Tetracenomycin C + 2 NADP+ + 2 H2O (R06704, EC 1.14.13.200). Catalysed by tetracenomycin A2 monooxygenase-dioxygenase: F6B93_10335.
  Tetracenomycin B2 <=> 8-Demethyltetracenomycin C. Tetracenomycin B2 + 2 Oxygen + H2O + 2 NADPH + 2 H+ <=> 8-Demethyltetracenomycin C + 2 NADP+ + 2 H2O (R10954, EC 1.14.13.200). Catalysed by tetracenomycin A2 monooxygenase-dioxygenase: F6B93_10335.
  Anthraniloyl-CoA <=> 2-Methylquinolin-4-ol. Anthraniloyl-CoA + 2 Malonyl-CoA <=> 2-Methylquinolin-4-ol + 3 CO2 + 3 CoA (R12049, EC 2.3.1.-). Catalysed by acyl carrier protein: F6B93_13960, F6B93_15010.
  Indoleglycerol phosphate <=> Indole. Indoleglycerol phosphate <=> Indole + D-Glyceraldehyde 3-phosphate (R02340, EC 4.2.1.20). Catalysed by tryptophan synthase alpha chain: F6B93_10070; tryptophan synthase beta chain: trpB.
  L-Methionine <=> S-Adenosyl-L-methionine. Orthophosphate + Diphosphate + S-Adenosyl-L-methionine <=> ATP + L-Methionine + H2O (R00177, EC 2.5.1.6). Catalysed by S-adenosylmethionine synthetase: F6B93_09060.
  L-4-Hydroxyphenylglycine + L-Arginine + L-Serine <=> Nocardicin G. 5 ATP + 3 L-4-Hydroxyphenylglycine + L-Arginine + L-Serine + H2O <=> 5 AMP + 5 Diphosphate + Nocardicin G + L-4-Hydroxyphenylglycyl-L-arginine (R10880). Catalysed by MbtH protein: F6B93_15015, F6B93_21175.
  Malonyl-CoA <=> 6-Methylsalicylate. Acetyl-CoA + 3 Malonyl-CoA + NADPH + H+ <=> 6-Methylsalicylate + 4 CoA + 3 CO2 + NADP+ + H2O (R07253, EC 2.3.1.165). Catalysed by 6-methylsalicylic acid synthase: F6B93_15055.
  Fe-coproporphyrin III <=> Heme. Fe-coproporphyrin III + 2 Hydrogen peroxide <=> Heme + 2 CO2 + 4 H2O (R11522, EC 1.3.98.5). Catalysed by hydrogen peroxide-dependent heme synthase: F6B93_08310.
  L-Arogenate <=> L-Phenylalanine. L-Arogenate <=> L-Phenylalanine + H2O + CO2 (R00691, EC 4.2.1.51). Catalysed by prephenate dehydratase: pheA.
  trans,trans-Farnesyl diphosphate <=> di-trans,poly-cis-Undecaprenyl diphosphate. trans,trans-Farnesyl diphosphate + 8 Isopentenyl diphosphate <=> di-trans,poly-cis-Undecaprenyl diphosphate + 8 Diphosphate (R06447, EC 2.5.1.31). Catalysed by undecaprenyl diphosphate synthase: uppS (F6B93_21865).
  Lanosterol <=> 4,4-Dimethyl-5alpha-cholesta-8,14,24-trien-3beta-ol. Lanosterol + 6 Reduced ferredoxin + 6 H+ + 3 Oxygen <=> 4,4-Dimethyl-5alpha-cholesta-8,14,24-trien-3beta-ol + Formate + 6 Oxidized ferredoxin + 4 H2O (R12323, EC 1.14.15.36). Catalysed by sterol 14alpha-demethylase: F6B93_19920.
  Acyl-carrier protein + Malonyl-CoA <=> Malonyl-[acyl-carrier protein]. Malonyl-CoA + Acyl-carrier protein <=> CoA + Malonyl-[acyl-carrier protein] (R01626, EC 2.3.1.39). Catalysed by [acyl-carrier-protein] S-malonyltransferase: F6B93_04070, F6B93_13955.
  Links Long-chain acyl-[acyl-carrier protein] + Malonyl-[acyl-carrier protein] and Acyl-carrier protein + Long-chain 3-oxoacyl-[acyl-carrier protein]. Long-chain acyl-[acyl-carrier protein] + Malonyl-[acyl-carrier protein] <=> Long-chain 3-oxoacyl-[acyl-carrier protein] + CO2 + Acyl-carrier protein (R13258, EC 2.3.1.293). Catalysed by meromycolic acid 3-oxoacyl-[acyl-carrier protein] synthase I: F6B93_13965.
  Links Very-long-chain acyl-[acyl-carrier protein] + Malonyl-[acyl-carrier protein] and Acyl-carrier protein + Very-long-chain 3-oxoacyl-[acyl-carrier protein]. Very-long-chain acyl-[acyl-carrier protein] + Malonyl-[acyl-carrier protein] <=> Very-long-chain 3-oxoacyl-[acyl-carrier protein] + CO2 + Acyl-carrier protein (R13262, EC 2.3.1.293). Catalysed by meromycolic acid 3-oxoacyl-[acyl-carrier protein] synthase I: F6B93_13965.
  Ultra-long-chain mono-unsaturated acyl-[acyl-carrier protein] + Malonyl-[acyl-carrier protein] <=> Ultra-long-chain mono-unsaturated 3-oxo-fatty acyl-[acyl-carrier protein]. Ultra-long-chain mono-unsaturated acyl-[acyl-carrier protein] + Malonyl-[acyl-carrier protein] <=> Ultra-long-chain mono-unsaturated 3-oxo-fatty acyl-[acyl-carrier protein] + CO2 + Acyl-carrier protein (R13266, EC 2.3.1.293). Catalysed by meromycolic acid 3-oxoacyl-[acyl-carrier protein] synthase I: F6B93_13965.
  Ultra-long-chain mono-unsaturated 3-oxo-fatty acyl-[acyl-carrier protein] <=> Ultra-long-chain mono-unsaturated (3R)-3-hydroxyacyl-[acyl-carrier protein]. Ultra-long-chain mono-unsaturated (3R)-3-hydroxyacyl-[acyl-carrier protein] + NADP+ <=> Ultra-long-chain mono-unsaturated 3-oxo-fatty acyl-[acyl-carrier protein] + NADPH + H+ (R13267, EC 1.1.1.-). Catalysed by meromycolic acid 3-oxoacyl-[acyl-carrier protein] reductase: F6B93_09510.
  Ultra-long-chain mono-unsaturated (3R)-3-hydroxyacyl-[acyl-carrier protein] <=> Ultra-long-chain mono-unsaturated trans-2-enoyl-[acyl-carrier protein]. Ultra-long-chain mono-unsaturated (3R)-3-hydroxyacyl-[acyl-carrier protein] <=> Ultra-long-chain mono-unsaturated trans-2-enoyl-[acyl-carrier protein] + H2O (R13268, EC 4.2.1.-). Catalysed by meromycolic acid (3R)-3-hydroxyacyl-[acyl-carrier protein] dehydratase HadA: hadA (F6B93_03995); meromycolic acid (3R)-3-hydroxyacyl-[acyl-carrier protein] dehydratase HadB: hadB (F6B93_04000).
  Ultra-long-chain mono-unsaturated trans-2-enoyl-[acyl-carrier protein] <=> Ultra-long-chain mono-unsaturated acyl-[acyl-carrier protein]. Ultra-long-chain mono-unsaturated acyl-[acyl-carrier protein] + NAD+ <=> Ultra-long-chain mono-unsaturated trans-2-enoyl-[acyl-carrier protein] + NADH + H+ (R13269, EC 1.3.1.118). Catalysed by meromycolic acid enoyl-[acyl-carrier protein] reductase: fabI (F6B93_09515).
  Ultra-long-chain di-unsaturated acyl-[acyl-carrier protein] + Malonyl-[acyl-carrier protein] <=> Ultra-long-chain di-unsaturated 3-oxo-fatty acyl-[acyl-carrier protein]. Ultra-long-chain di-unsaturated acyl-[acyl-carrier protein] + Malonyl-[acyl-carrier protein] <=> Ultra-long-chain di-unsaturated 3-oxo-fatty acyl-[acyl-carrier protein] + CO2 + Acyl-carrier protein (R13270, EC 2.3.1.294). Catalysed by meromycolic acid 3-oxoacyl-[acyl-carrier protein] synthase II: F6B93_13970.
  Ultra-long-chain di-unsaturated 3-oxo-fatty acyl-[acyl-carrier protein] <=> Ultra-long-chain di-unsaturated (3R)-3-hydroxyacyl-[acyl-carrier protein]. Ultra-long-chain di-unsaturated (3R)-3-hydroxyacyl-[acyl-carrier protein] + NADP+ <=> Ultra-long-chain di-unsaturated 3-oxo-fatty acyl-[acyl-carrier protein] + NADPH + H+ (R13271, EC 1.1.1.-). Catalysed by meromycolic acid 3-oxoacyl-[acyl-carrier protein] reductase: F6B93_09510.
  Ultra-long-chain di-unsaturated (3R)-3-hydroxyacyl-[acyl-carrier protein] <=> Ultra-long-chain di-unsaturated trans-2-enoyl-[acyl-carrier protein]. Ultra-long-chain di-unsaturated (3R)-3-hydroxyacyl-[acyl-carrier protein] <=> Ultra-long-chain di-unsaturated trans-2-enoyl-[acyl-carrier protein] + H2O (R13272, EC 4.2.1.-). Catalysed by meromycolic acid (3R)-3-hydroxyacyl-[acyl-carrier protein] dehydratase HadB: hadB; meromycolic acid (3R)-3-hydroxyacyl-[acyl-carrier protein] dehydratase HadC: hadC (F6B93_04005); meromycolic acid (3R)-3-hydroxyacyl-[acyl-carrier protein] dehydratase HadD: F6B93_03380.
  Ultra-long-chain di-unsaturated trans-2-enoyl-[acyl-carrier protein] <=> Ultra-long-chain di-unsaturated acyl-[acyl-carrier protein]. Ultra-long-chain di-unsaturated acyl-[acyl-carrier protein] + NAD+ <=> Ultra-long-chain di-unsaturated trans-2-enoyl-[acyl-carrier protein] + NADH + H+ (R13273, EC 1.3.1.118). Catalysed by meromycolic acid enoyl-[acyl-carrier protein] reductase: fabI.
  Acetyl-CoA <=> Malonyl-CoA. ATP + Acetyl-CoA + HCO3- <=> ADP + Orthophosphate + Malonyl-CoA (R00742, EC 6.4.1.2). Catalysed by acetyl-CoA carboxylase biotin carboxyl carrier protein: F6B93_05690; acetyl-CoA/propionyl-CoA/long-chain acyl-CoA carboxylase, biotin carboxylase, biotin carboxyl carrier protein: F6B93_05355; acetyl-CoA/propionyl-CoA carboxylase carboxyl transferase subunit: F6B93_13975.
  Acetaldehyde <=> Acetate. Acetaldehyde + NAD+ + H2O <=> Acetate + NADH + H+ (R00710, EC 1.2.1.3). Catalysed by aldehyde dehydrogenase (NAD+): F6B93_01355, F6B93_01810, F6B93_02445, F6B93_15945, F6B93_16980, F6B93_19900.
  Acetate <=> Acetyl-CoA. ATP + Acetate + CoA <=> AMP + Diphosphate + Acetyl-CoA (R00235, EC 6.2.1.1). Catalysed by acetyl-CoA synthetase: acs (F6B93_21030).
  Propanoyl-CoA + Acetyl-CoA <=> 2-Methylacetoacetyl-CoA. Propanoyl-CoA + Acetyl-CoA <=> CoA + 2-Methylacetoacetyl-CoA (R00927, EC 2.3.1.16). Catalysed by acetyl-CoA acyltransferase: F6B93_00745, F6B93_07765, F6B93_19115, F6B93_20345, F6B93_20425.
  Acetaldehyde <=> Acetate. Acetaldehyde + NADP+ + H2O <=> Acetate + NADPH + H+ (R00711, EC 1.2.1.-). Catalysed by aldehyde dehydrogenase: F6B93_03135.
  Malonyl-CoA <=> Dodecanoyl-[acyl-carrier protein]. Malonyl-CoA + Acetyl-CoA <=> Dodecanoyl-[acyl-carrier protein] (R11671). Catalysed by 3-oxoacyl-[acyl-carrier protein] reductase: F6B93_01920, F6B93_12870, fabG (F6B93_16140); [acyl-carrier-protein] S-malonyltransferase: F6B93_04070, F6B93_13955.
  Pyruvate <=> Phosphoenolpyruvate. ATP + Pyruvate + H2O <=> AMP + Phosphoenolpyruvate + Orthophosphate (R00199, EC 2.7.9.2). Catalysed by pyruvate, water dikinase: ppsA (F6B93_12680).
  Pyruvate <=> Phosphoenolpyruvate. ATP + Pyruvate <=> ADP + Phosphoenolpyruvate (R00200, EC 2.7.1.40). Catalysed by pyruvate kinase: pyk (F6B93_10090).
  Pyruvate <=> Acetyl-CoA. Pyruvate + CoA + NAD+ <=> Acetyl-CoA + CO2 + NADH + H+ (R00209, EC 1.2.1.104). Catalysed by pyruvate dehydrogenase E1 component: aceE (F6B93_13945); dihydrolipoyl dehydrogenase: lpdA; pyruvate dehydrogenase E2 component (dihydrolipoyllysine-residue acetyltransferase): sucB (F6B93_13715).
  Pyruvate <=> Acetyl-CoA. 2 Reduced ferredoxin + Acetyl-CoA + CO2 + 2 H+ <=> 2 Oxidized ferredoxin + Pyruvate + CoA (R01196, EC 1.2.7.11). Catalysed by 2-oxoglutarate/2-oxoacid ferredoxin oxidoreductase subunit alpha: F6B93_12440, F6B93_15510; 2-oxoglutarate/2-oxoacid ferredoxin oxidoreductase subunit beta: F6B93_12435, F6B93_15505.
  Oxaloacetate <=> Phosphoenolpyruvate. GTP + Oxaloacetate <=> GDP + Phosphoenolpyruvate + CO2 (R00431, EC 4.1.1.32). Catalysed by phosphoenolpyruvate carboxykinase (GTP): F6B93_01705.
  Oxaloacetate <=> Phosphoenolpyruvate. ITP + Oxaloacetate <=> IDP + Phosphoenolpyruvate + CO2 (R00726, EC 4.1.1.32). Catalysed by phosphoenolpyruvate carboxykinase (GTP): F6B93_01705.
  Sinapyl alcohol <=> Syringyl lignin (R03919, EC 1.11.1.21). Catalysed by catalase-peroxidase: katG (F6B93_11625).
  Dopamine <=> 3,4-Dihydroxyphenylacetaldehyde. Dopamine + H2O + Oxygen <=> 3,4-Dihydroxyphenylacetaldehyde + Ammonia + Hydrogen peroxide (R04300, EC 1.4.3.4). Catalysed by monoamine oxidase: F6B93_05950, F6B93_12505.
  L-Tyrosine <=> 3-(4-Hydroxyphenyl)pyruvate. L-Tyrosine + 2-Oxoglutarate <=> 3-(4-Hydroxyphenyl)pyruvate + L-Glutamate (R00734, EC 2.6.1.9). Catalysed by histidinol-phosphate aminotransferase: F6B93_10005, F6B93_13860, F6B93_21740.
  Coniferyl alcohol <=> Guaiacyl lignin (R02596, EC 1.11.1.21). Catalysed by catalase-peroxidase: katG.
  4-Coumaryl alcohol <=> p-Hydroxyphenyl lignin (R04007, EC 1.11.1.21). Catalysed by catalase-peroxidase: katG.
  Isopentenyl diphosphate + Geranyl diphosphate <=> 2-cis,6-trans-Farnesyl diphosphate. Geranyl diphosphate + Isopentenyl diphosphate <=> 2-cis,6-trans-Farnesyl diphosphate + Diphosphate (R08528, EC 2.5.1.68). Catalysed by short-chain Z-isoprenyl diphosphate synthase: F6B93_17535.
  2-cis,6-trans-Farnesyl diphosphate <=> trans,octacis-Decaprenyl diphosphate. 2-cis,6-trans-Farnesyl diphosphate + 7 Isopentenyl diphosphate <=> trans,octacis-Decaprenyl diphosphate + 7 Diphosphate (R09244, EC 2.5.1.86). Catalysed by trans,polycis-decaprenyl diphosphate synthase: F6B93_14935.
  Dimethylallyl diphosphate <=> tRNA containing 6-isopentenyladenosine. Dimethylallyl diphosphate + tRNA adenine <=> Diphosphate + tRNA containing 6-isopentenyladenosine (R01122, EC 2.5.1.75). Catalysed by tRNA dimethylallyltransferase: miaA (F6B93_08040).
  Dimethylallyl diphosphate <=> 1-Hydroxy-2-methyl-2-butenyl 4-diphosphate. Dimethylallyl diphosphate + 2 Oxidized ferredoxin + H2O <=> 1-Hydroxy-2-methyl-2-butenyl 4-diphosphate + 2 Reduced ferredoxin + 2 H+ (R08210, EC 1.17.7.4). Catalysed by 4-hydroxy-3-methylbut-2-en-1-yl diphosphate reductase: F6B93_17405.
  2,3-Dihydroxybenzoate <=> Enterochelin. 6 ATP + 3 2,3-Dihydroxybenzoate + 3 L-Serine <=> Enterochelin + 6 AMP + 6 Diphosphate (R07644, EC 6.3.2.14). Catalysed by enterobactin synthetase component D / holo-[acyl-carrier protein] synthase: F6B93_07755.
  L-Valine <=> 3-Methyl-2-oxobutanoic acid. L-Valine + Pyruvate <=> 3-Methyl-2-oxobutanoic acid + L-Alanine (R01215, EC 2.6.1.66). Catalysed by alanine-synthesizing transaminase: F6B93_02380.
  2-Oxoglutarate <=> Succinyl-CoA. 2 Reduced ferredoxin + Succinyl-CoA + CO2 + 2 H+ <=> 2 Oxidized ferredoxin + 2-Oxoglutarate + CoA (R01197, EC 1.2.7.11, 1.2.7.3). Catalysed by 2-oxoglutarate/2-oxoacid ferredoxin oxidoreductase subunit alpha: F6B93_12440, F6B93_15510; 2-oxoglutarate/2-oxoacid ferredoxin oxidoreductase subunit beta: F6B93_12435, F6B93_15505; 2-oxoglutarate ferredoxin oxidoreductase subunit delta: F6B93_12445; 2-oxoglutarate ferredoxin oxidoreductase subunit gamma: F6B93_12450.
  2-Oxoglutarate <=> Succinyl-CoA. 2-Oxoglutarate + CoA + NAD+ <=> Succinyl-CoA + CO2 + NADH + H+ (R08549, EC 1.2.1.105). Catalysed by dihydrolipoyl dehydrogenase: lpdA; multifunctional 2-oxoglutarate metabolism enzyme: F6B93_16770.
  L-Glutamate <=> 2-Oxoglutarate. 2 L-Glutamate + NADP+ <=> L-Glutamine + 2-Oxoglutarate + NADPH + H+ (R00114, EC 1.4.1.13). Catalysed by glutamate synthase (NADPH) large chain: gltB (F6B93_22180); glutamate synthase (NADPH) small chain: gltD (F6B93_22175).
  L-Glutamate <=> L-Glutamyl 5-phosphate. ATP + L-Glutamate <=> ADP + L-Glutamyl 5-phosphate (R00239, EC 2.7.2.11). Catalysed by glutamate 5-kinase: F6B93_15350.
  L-Glutamate <=> N-Acetyl-L-glutamate. Acetyl-CoA + L-Glutamate <=> CoA + N-Acetyl-L-glutamate (R00259, EC 2.3.1.1). Catalysed by amino-acid N-acetyltransferase: F6B93_07955; glutamate N-acetyltransferase / amino-acid N-acetyltransferase: argJ (F6B93_10300); N-acetylglutamate synthase: F6B93_02915.
  N-Acetyl-L-glutamate <=> N-Acetyl-L-glutamate 5-phosphate. ATP + N-Acetyl-L-glutamate <=> ADP + N-Acetyl-L-glutamate 5-phosphate (R02649, EC 2.7.2.8). Catalysed by acetylglutamate kinase: argB (F6B93_10305).
  Uroporphyrinogen I <=> Coproporphyrinogen I. Uroporphyrinogen I <=> Coproporphyrinogen I + 4 CO2 (R04972, EC 4.1.1.37). Catalysed by uroporphyrinogen decarboxylase: hemE.
  Coproporphyrinogen III <=> Coproporphyrin III. Coproporphyrinogen III + 3 Oxygen <=> Coproporphyrin III + 3 Hydrogen peroxide (R04178, EC 1.3.3.15). Catalysed by protoporphyrinogen/coproporphyrinogen III oxidase: F6B93_08305.
  Protoporphyrin <=> Magnesium protoporphyrin. ATP + Protoporphyrin + Magnesium cation + H2O <=> ADP + Orthophosphate + Magnesium protoporphyrin + 2 H+ (R03877, EC 6.6.1.1). Catalysed by magnesium chelatase subunit D: F6B93_05665, F6B93_07615; magnesium chelatase subunit I: F6B93_05660, F6B93_18300.
  Heme <=> Heme O. Heme + H2O + trans,trans-Farnesyl diphosphate <=> Heme O + Diphosphate (R07411, EC 2.5.1.141). Catalysed by heme o synthase: F6B93_09365.
  Heme O <=> Heme A. Heme O + H2O + 2 Acceptor <=> Heme A + 2 Reduced acceptor (R07412, EC 1.17.99.9). Catalysed by heme a synthase: F6B93_09380.
  3-Phospho-D-glycerate <=> 3-Phospho-D-glyceroyl phosphate. ATP + 3-Phospho-D-glycerate <=> ADP + 3-Phospho-D-glyceroyl phosphate (R01512, EC 2.7.2.3). Catalysed by phosphoglycerate kinase: pgk (F6B93_09280).
  3-Phospho-D-glycerate <=> 3-Phosphonooxypyruvate. 3-Phospho-D-glycerate + NAD+ <=> 3-Phosphonooxypyruvate + NADH + H+ (R01513, EC 1.1.1.95). Catalysed by D-3-phosphoglycerate dehydrogenase / 2-oxoglutarate reductase: F6B93_04495, F6B93_06930, F6B93_19330.
  L-Serine <=> Pyruvate. L-Serine <=> Pyruvate + Ammonia (R00220, EC 4.3.1.17, 4.3.1.19). Catalysed by L-serine dehydratase: F6B93_00915; threonine dehydratase: ilvA (F6B93_09860).
  L-Serine <=> O-Phospho-L-serine. O-Phospho-L-serine + H2O <=> L-Serine + Orthophosphate (R00582, EC 3.1.3.3). Catalysed by phosphoserine phosphatase: serB (F6B93_06690).
  O-Phospho-L-serine <=> 3-Phosphonooxypyruvate. O-Phospho-L-serine + 2-Oxoglutarate <=> 3-Phosphonooxypyruvate + L-Glutamate (R04173, EC 2.6.1.52). Catalysed by phosphoserine aminotransferase: F6B93_18780.
  L-Serine <=> L-Cysteine. L-Serine + Hydrogen sulfide <=> L-Cysteine + H2O (R00891, EC 4.2.1.22). Catalysed by cystathionine beta-synthase: F6B93_17580.
  L-Serine <=> L-Cystathionine. L-Serine + L-Homocysteine <=> L-Cystathionine + H2O (R01290, EC 4.2.1.22). Catalysed by cystathionine beta-synthase: F6B93_17580.
  L-Cystathionine <=> L-Homocysteine. L-Cystathionine + H2O <=> L-Homocysteine + Ammonia + Pyruvate (R01286, EC 4.4.1.13). Catalysed by cysteine-S-conjugate beta-lyase: F6B93_00555, F6B93_14280.
  L-Homocysteine <=> L-Methionine. 5-Methyltetrahydrofolate + L-Homocysteine <=> Tetrahydrofolate + L-Methionine (R00946, EC 2.1.1.13). Catalysed by 5-methyltetrahydrofolate--homocysteine methyltransferase: metH (F6B93_13275).
  2-(2'-Methylthio)ethylmalic acid <=> 3-(2'-Methylthio)ethylmalic acid (R08620, EC 4.2.1.170). Catalysed by 3-isopropylmalate/(R)-2-methylmalate dehydratase large subunit: leuC.
  2-Oxo-5-methylthiopentanoic acid <=> Homomethionine. 2-Oxo-5-methylthiopentanoic acid + L-Amino acid <=> Homomethionine + 2-Oxo acid (R08622, EC 2.6.1.-). Catalysed by branched-chain amino acid aminotransferase: F6B93_13690.
  L-Homocysteine <=> L-Methionine. 5-Methyltetrahydropteroyltri-L-glutamate + L-Homocysteine <=> Tetrahydropteroyltri-L-glutamate + L-Methionine (R04405, EC 2.1.1.14). Catalysed by 5-methyltetrahydropteroyltriglutamate--homocysteine methyltransferase: metE (F6B93_17290).
  L-Homocysteine <=> L-Methionine. S-Methyl-L-methionine + L-Homocysteine <=> 2 L-Methionine (R11063, EC 2.1.1.10). Catalysed by homocysteine S-methyltransferase: mmuM (F6B93_15545).
  D-Glycerate <=> 2-Phospho-D-glycerate. D-Glycerate + ATP <=> 2-Phospho-D-glycerate + ADP (R08572, EC 2.7.1.165). Catalysed by glycerate 2-kinase: F6B93_13665, F6B93_17010.
  2-Phospho-D-glycerate <=> Phosphoenolpyruvate. 2-Phospho-D-glycerate <=> Phosphoenolpyruvate + H2O (R00658, EC 4.2.1.11). Catalysed by enolase 1/2/3: eno (F6B93_17745).
  2-Phospho-D-glycerate <=> 3-Phospho-D-glycerate (R01518, EC 5.4.2.11). Catalysed by 2,3-bisphosphoglycerate-dependent phosphoglycerate mutase: F6B93_03290.
  Ammonia <=> L-Glutamine. L-Glutamine + H2O <=> L-Glutamate + Ammonia (R00256, EC 3.5.1.2, 6.3.5.5). Catalysed by glutaminase: glsA (F6B93_06325); carbamoyl-phosphate synthase large subunit: carB; carbamoyl-phosphate synthase small subunit: carA; phosphoribosylformylglycinamidine synthase subunit PurQ / glutaminase: purQ (F6B93_19745).
  L-Proline <=> (S)-1-Pyrroline-5-carboxylate. L-Proline + NAD+ <=> (S)-1-Pyrroline-5-carboxylate + NADH + H+ (R01248, EC 1.5.1.2). Catalysed by pyrroline-5-carboxylate reductase: F6B93_03350.
  L-Proline <=> (S)-1-Pyrroline-5-carboxylate. L-Proline + NADP+ <=> (S)-1-Pyrroline-5-carboxylate + NADPH + H+ (R01251, EC 1.5.1.2). Catalysed by pyrroline-5-carboxylate reductase: F6B93_03350.
  L-Proline <=> (S)-1-Pyrroline-5-carboxylate. L-Proline + Quinone <=> (S)-1-Pyrroline-5-carboxylate + Hydroquinone (R01253, EC 1.5.5.2). Catalysed by proline dehydrogenase: F6B93_17015.
  ATP + Glycerol <=> ADP + sn-Glycerol 3-phosphate (R00847, EC 2.7.1.30). Catalysed by glycerol kinase: glpK (F6B93_21275).
  Links sn-Glycerol 3-phosphate and Glycerol. sn-Glycerol 3-phosphate + H2O <=> Glycerol + Orthophosphate (R00841, EC 3.1.3.21). Catalysed by glycerol-1-phosphatase: F6B93_10445.
  Links 1-Acylglycerol and Glycerol. 1-Acylglycerol + H2O <=> Glycerol + Fatty acid (R01351, EC 3.1.1.23). Catalysed by acylglycerol lipase: F6B93_01590.
  Links D-Glyceraldehyde and D-Glycerate. D-Glyceraldehyde + NAD+ + H2O <=> D-Glycerate + NADH + H+ (R01752, EC 1.2.1.3). Catalysed by aldehyde dehydrogenase (NAD+): F6B93_01355, F6B93_01810, F6B93_02445, F6B93_15945, F6B93_16980, F6B93_19900.
  Links Triacylglycerol and 1,2-Diacyl-sn-glycerol. Triacylglycerol + H2O <=> 1,2-Diacyl-sn-glycerol + Fatty acid (R02250, EC 3.1.1.3). Catalysed by triacylglycerol lipase: F6B93_06345.
  Phosphatidate <=> CDP-diacylglycerol. CDP-diacylglycerol + H2O <=> CMP + Phosphatidate (R01797, EC 3.6.1.26). Catalysed by CDP-diacylglycerol pyrophosphatase: F6B93_00560.
  CDP-diacylglycerol <=> Phosphatidylserine. CDP-diacylglycerol + L-Serine <=> CMP + Phosphatidylserine (R01800, EC 2.7.8.8). Catalysed by CDP-diacylglycerol---serine O-phosphatidyltransferase: pssA (F6B93_03000).
  Phosphatidylserine <=> Phosphatidylethanolamine. Phosphatidylserine <=> Phosphatidylethanolamine + CO2 (R02055, EC 4.1.1.65). Catalysed by phosphatidylserine decarboxylase: F6B93_03005.
  Phosphatidate <=> CDP-diacylglycerol. CTP + Phosphatidate <=> Diphosphate + CDP-diacylglycerol (R01799, EC 2.7.7.41). Catalysed by phosphatidate cytidylyltransferase: F6B93_07390.
  Phosphatidate <=> 1-Acyl-sn-glycerol 3-phosphate. Phosphatidate + CoA <=> 1-Acyl-sn-glycerol 3-phosphate + Acyl-CoA (R02241, EC 2.3.1.51). Catalysed by 1-acyl-sn-glycerol-3-phosphate acyltransferase: F6B93_13540.
  Phosphatidylcholine <=> 1,2-Diacyl-sn-glycerol. Phosphatidylcholine + H2O <=> 1,2-Diacyl-sn-glycerol + Choline phosphate (R01312, EC 3.1.4.3). Catalysed by phospholipase C: F6B93_05315, F6B93_12920, F6B93_13840, F6B93_14180, F6B93_14210, F6B93_14215, F6B93_14580, F6B93_14885, F6B93_17000, F6B93_20100.
  1,2-Diacyl-sn-glycerol <=> Phosphatidate. ATP + 1,2-Diacyl-sn-glycerol <=> ADP + Phosphatidate (R02240, EC 2.7.1.107). Catalysed by diacylglycerol kinase (ATP): F6B93_13995.
  Links Triacylglycerol and 1,2-Diacyl-sn-glycerol. Triacylglycerol + CoA <=> 1,2-Diacyl-sn-glycerol + Acyl-CoA (R02251, EC 2.3.1.20). Catalysed by wax synthase / diacylglycerol O-acyltransferase: F6B93_00145, F6B93_01770, F6B93_04995, F6B93_05615, F6B93_06230, F6B93_09195, F6B93_10955, F6B93_12295, F6B93_14235, F6B93_15690, F6B93_21520, F6B93_21535; diacylglycerol O-acyltransferase / trehalose O-mycolyltransferase / mycolyltransferase Ag85: F6B93_01240, F6B93_11510, F6B93_18365, F6B93_21945.
  Phosphatidylethanolamine <=> 1,2-Diacyl-sn-glycerol. Phosphatidylethanolamine + H2O <=> 1,2-Diacyl-sn-glycerol + Ethanolamine phosphate (R02052, EC 3.1.4.3). Catalysed by phospholipase C: F6B93_05315, F6B93_12920, F6B93_13840, F6B93_14180, F6B93_14210, F6B93_14215, F6B93_14580, F6B93_14885, F6B93_17000, F6B93_20100.
  ADP <=> ATP. ATP + NDP <=> ADP + Nucleoside triphosphate (R00331, EC 2.7.4.6). Catalysed by nucleoside-diphosphate kinase: F6B93_15425.
  L-Ornithine <=> L-Glutamate 5-semialdehyde. L-Ornithine + 2-Oxoglutarate <=> L-Glutamate 5-semialdehyde + L-Glutamate (R00667, EC 2.6.1.13). Catalysed by ornithine--oxo-acid transaminase: rocD (F6B93_14745).
  L-Glutamate 5-semialdehyde <=> L-Glutamyl 5-phosphate. L-Glutamate 5-semialdehyde + Orthophosphate + NADP+ <=> L-Glutamyl 5-phosphate + NADPH + H+ (R03313, EC 1.2.1.41). Catalysed by glutamate-5-semialdehyde dehydrogenase: F6B93_15255.
